Reactions with no subsystem in Lactiplantibacillus plantarum WCFS1
Subsystem of MD2_refined (SystemsBioinformatics/pub-data), a genome-scale metabolic model of Lactiplantibacillus plantarum WCFS1. It holds 16 reactions and 24 genes.

1. Glycine betaine transport via ABC system
   ATP [cytosol] + Glycine betaine [extracellular space] + H2O [cytosol] -> ADP [cytosol] + Glycine betaine [cytosol] + H+ [cytosol] + Phosphate [cytosol]
   Genes: lp_0368 and lp_0367

2. Tryptophan synthase (indoleglycerol phosphate), EC 4.2.1.20
   C'-(3-Indolyl)-glycerol 3-phosphate + L-Serine -> Glyceraldehyde 3-phosphate + H2O + L-Tryptophan  (cytosol)
   Genes: lp_1657

3. D-alanine transport via proton symport
   D-Alanine [extracellular space] + H+ [extracellular space] -> D-Alanine [cytosol] + H+ [cytosol]
   Genes: lp_0120 or lp_2240

4. Anthranilate synthase, EC 4.1.3.27
   Chorismate + L-Glutamine -> Anthranilate + L-Glutamate + H+ + Pyruvate  (cytosol)
   Genes: lp_1653

5. Pyruvate dehydrogenase, EC 1.2.1.-, 1.2.1.51, 1.2.4.1, 1.8.1.4, 2.3.1.12
   CoA + NAD+ + Pyruvate -> Acetyl-CoA + CO2 + NADH  (cytosol)
   Genes: lp_2153 and lp_2154 and lp_2152 Closed in the default model.

6. Homoserine O trans acetylase, EC 2.3.1.31
   Acetyl-CoA + L-Homoserine <-> O Acetyl L homoserine + CoA  (cytosol)
   Genes: lp_2537

7. Pyruvate formate lyase, EC 2.3.1.54
   CoA + Pyruvate -> Acetyl-CoA + Formate  (cytosol)
   Genes: lp_2598 or lp_2596

8. Phosphoglycolate phosphatase, EC 3.1.3.18
   2-Phosphoglycolate + H2O -> Glycolate + Phosphate  (cytosol)
   Genes: lp_3544

9. UMP kinase, EC 2.7.4.14, 2.7.4.22, 2.7.4.4
   ATP + UMP -> ADP + UDP  (cytosol)
   Genes: lp_1883

10. Choline transport via ABC system
   ATP [cytosol] + Choline [extracellular space] + H2O [cytosol] -> ADP [cytosol] + Choline [cytosol] + H+ [cytosol] + Phosphate [cytosol]
   Genes: lp_0368 and lp_0367

11. Nucleoside-diphosphate kinase (ATP:GDP), EC 2.7.4.6
   ATP + GDP <-> ADP + GTP  (cytosol)
   Genes: lp_1897

12. D-serine transport via proton symport
   H+ [extracellular space] + D-Serine [extracellular space] -> H+ [cytosol] + D-Serine [cytosol]
   Genes: lp_0120 or lp_2240

13. D-methionine transport via ABC system
   ATP [cytosol] + H2O [cytosol] + D-Methionine [extracellular space] -> ADP [cytosol] + H+ [cytosol] + D-Methionine [cytosol] + Phosphate [cytosol]
   Genes: (lp_1745 and lp_1744) or (lp_1745 and lp_1744) or (lp_1746 and lp_1744 and lp_1745) or (lp_1745 and lp_1744)

14. UDPglucose 4-epimerase, EC 5.1.3.2
   UDPglucose <-> UDPgalactose  (cytosol)
   Genes: lp_1200

15. L-methionine transport via ABC system
   ATP [cytosol] + H2O [cytosol] + L-Methionine [extracellular space] -> ADP [cytosol] + H+ [cytosol] + L-Methionine [cytosol] + Phosphate [cytosol]
   Genes: lp_3210 or (lp_2351 and lp_2352 and lp_2350)

16. Nucleoside-diphosphate kinase (ATP:CDP), EC 2.7.4.6
   ATP + CDP <-> ADP + CTP  (cytosol)
   Genes: lp_0242

Genes: lp_0368, lp_0367, lp_1657, lp_0120, lp_2240, lp_1653, lp_3544, lp_1883, lp_1897, lp_2537, lp_1745, lp_1744, lp_1746, lp_1200, lp_2153, lp_2154, lp_2152, lp_3210, lp_2351, lp_2352, lp_2350, lp_0242, lp_2598, lp_2596